Histidine metabolism in Butyrivibrio fibrisolvens 16/4
Subsystem of AGORA 1.03 Butyrivibrio fibrisolvens 16/4, a genome-scale metabolic model of Butyrivibrio fibrisolvens 16/4. It holds 12 reactions and 18 genes.

1. ATP phosphoribosyltransferase, EC 2.4.2.17
   ATP + 5-Phospho-alpha-D-ribose 1-diphosphate => Diphosphate + 1-(5-Phosphoribosyl)-ATP  (cytosol)
   Genes: 657324.3.peg.1663 and 657324.3.peg.1664

2. phosphoribosyl-ATP pyrophosphatase, EC 3.6.1.31
   Water + 1-(5-Phosphoribosyl)-ATP => proton + Diphosphate + 1-(5-Phosphoribosyl)-AMP  (cytosol)
   Genes: 657324.3.peg.1034 or (657324.3.peg.1668 and 657324.3.peg.1669) or (657324.3.peg.1668 and 657324.3.peg.1669)

3. phosphoribosyl-AMP cyclohydrolase, EC 3.5.4.19
   Water + 1-(5-Phosphoribosyl)-AMP => 1-(5-Phosphoribosyl)-5-[(5-phosphoribosylamino)methylideneamino]imidazole-4-carboxamide  (cytosol)
   Genes: 657324.3.peg.1034 or (657324.3.peg.1668 and 657324.3.peg.1669) or (657324.3.peg.1668 and 657324.3.peg.1669)

4. 1-(5-phosphoribosyl)-5-[(5-phosphoribosylamino)methylideneamino)imidazole-4-carboxamide isomerase, EC 5.3.1.16
   1-(5-Phosphoribosyl)-5-[(5-phosphoribosylamino)methylideneamino]imidazole-4-carboxamide <=> 5-[(5-phospho-1-deoxyribulos-1-ylamino)methylideneamino]-1-(5-phosphoribosyl)imidazole-4-carboxamide  (cytosol)
   Genes: 657324.3.peg.51 and 657324.3.peg.52

5. Imidazole-glycerol-3-phosphate synthase, EC 2.4.2.-, 4.1.3.-, 4.3.2.
   L-glutamine + 5-[(5-phospho-1-deoxyribulos-1-ylamino)methylideneamino]-1-(5-phosphoribosyl)imidazole-4-carboxamide => 5-Amino-1-(5-Phospho-D-ribosyl)imidazole-4-carboxamide + D-erythro-1-(Imidazol-4-yl)glycerol 3-phosphate + L-glutamate(1-) + proton  (cytosol)
   Genes: 657324.3.peg.1571 or 657324.3.peg.772

6. imidazoleglycerol-phosphate dehydratase, EC 4.2.1.19
   D-erythro-1-(Imidazol-4-yl)glycerol 3-phosphate => Water + 3-(Imidazol-4-yl)-2-oxopropyl phosphate  (cytosol)
   Genes: 657324.3.peg.1667

7. Histidinol-phosphate aminotransferase (EC 2.6.1.9)
   2-Oxoglutarate + L-Histidinol phosphate <=> L-glutamate(1-) + 3-(Imidazol-4-yl)-2-oxopropyl phosphate  (cytosol)
   Genes: 657324.3.peg.2094 or (657324.3.peg.674 and 657324.3.peg.675)

8. histidinol-phosphatase, EC 3.1.3.15
   Water + L-Histidinol phosphate => L-Histidinol + hydrogenphosphate  (cytosol)
   Genes: 657324.3.peg.1244 or 657324.3.peg.331

9. histidinol dehydrogenase, EC 1.1.1.23
   Water + L-Histidinol + 2 Nicotinamide adenine dinucleotide => 3 proton + L-histidine + 2 Nicotinamide adenine dinucleotide - reduced  (cytosol)
   Genes: 657324.3.peg.1665 and 657324.3.peg.1666

10. L-histidinol:NAD+ oxidoreductase
   L-Histidinol + Nicotinamide adenine dinucleotide <=> proton + L-Histidinal + Nicotinamide adenine dinucleotide - reduced  (cytosol)
   Genes: 657324.3.peg.1665 and 657324.3.peg.1666

11. L-histidinal:NAD+ oxidoreductase
   Water + L-Histidinal + Nicotinamide adenine dinucleotide => 2 proton + L-histidine + Nicotinamide adenine dinucleotide - reduced  (cytosol)
   Genes: 657324.3.peg.1665 and 657324.3.peg.1666

12. Imidazole Acetaldeyde Dehydrogenase, EC 1.2.1.3
   Water + imidazole-4-acetaldehyde + Nicotinamide adenine dinucleotide => 2 proton + imidazol-4-ylacetate + Nicotinamide adenine dinucleotide - reduced  (cytosol)
   Genes: 657324.3.peg.2080

Genes: 657324.3.peg.1663, 657324.3.peg.1664, 657324.3.peg.1665, 657324.3.peg.1666, 657324.3.peg.1244, 657324.3.peg.331, 657324.3.peg.2094, 657324.3.peg.674, 657324.3.peg.675, 657324.3.peg.1571, 657324.3.peg.772, 657324.3.peg.1667, 657324.3.peg.2080, 657324.3.peg.1034, 657324.3.peg.1668, 657324.3.peg.1669, 657324.3.peg.51, 657324.3.peg.52